Pathway: Fatty acid biosynthesis - Pseudomonas putida S16
KEGG pathway ppt00061
Organism: Pseudomonas putida S16 (Prokaryotes > Bacteria > other Gammaproteobacteria > Pseudomonas)
Derived from the reference map by orthology, which does not show that the pathway is active here.
Class: Metabolism > Lipid metabolism

Fatty acid biosynthesis, elongation (module M00083, complete in this genome)
Step 1: Acetyl-[acyl-carrier protein] + Malonyl-[acyl-carrier protein] => Acetoacetyl-[acp]. Acetyl-[acyl-carrier protein] + Malonyl-[acyl-carrier protein] <=> Acetoacetyl-[acp] + CO2 + Acyl-carrier protein (R04355, EC 2.3.1.179, 2.3.1.41). Catalysed by 3-oxoacyl-[acyl-carrier-protein] synthase I: PPS_3574; 3-oxoacyl-[acyl-carrier-protein] synthase II: PPS_1549.
Step 2: Acetoacetyl-[acp] <=> (3R)-3-Hydroxybutanoyl-[acyl-carrier protein]. (3R)-3-Hydroxybutanoyl-[acyl-carrier protein] + NADP+ <=> Acetoacetyl-[acp] + NADPH + H+ (R04533, EC 1.1.1.100). Catalysed by 3-oxoacyl-[acyl-carrier protein] reductase: PPS_0580, PPS_1490, PPS_1547, PPS_2072, PPS_3367, PPS_3387, PPS_3388.
Step 3: (3R)-3-Hydroxybutanoyl-[acyl-carrier protein] <=> But-2-enoyl-[acyl-carrier protein]. (3R)-3-Hydroxybutanoyl-[acyl-carrier protein] <=> But-2-enoyl-[acyl-carrier protein] + H2O (R04428, EC 4.2.1.59). Catalysed by 3-hydroxyacyl-[acyl-carrier protein] dehydratase / trans-2-decenoyl-[acyl-carrier protein] isomerase: PPS_3573; 3-hydroxyacyl-[acyl-carrier-protein] dehydratase: PPS_1197.
Step 4: But-2-enoyl-[acyl-carrier protein] <=> Butyryl-[acp]. Butyryl-[acp] + NAD+ <=> But-2-enoyl-[acyl-carrier protein] + NADH + H+ (R04429, EC 1.3.1.9). Catalysed by enoyl-[acyl-carrier protein] reductase / trans-2-enoyl-CoA reductase (NAD+): PPS_4463.
Step 5: Butyryl-[acp] + Malonyl-[acyl-carrier protein] => 3-Oxohexanoyl-[acp]. Butyryl-[acp] + Malonyl-[acyl-carrier protein] <=> 3-Oxohexanoyl-[acp] + CO2 + Acyl-carrier protein (R04952, EC 2.3.1.179, 2.3.1.41). Catalysed by 3-oxoacyl-[acyl-carrier-protein] synthase I: PPS_3574; 3-oxoacyl-[acyl-carrier-protein] synthase II: PPS_1549.
Step 6: 3-Oxohexanoyl-[acp] <=> (3R)-3-Hydroxyhexanoyl-[acyl-carrier protein]. (3R)-3-Hydroxyhexanoyl-[acyl-carrier protein] + NADP+ <=> 3-Oxohexanoyl-[acp] + NADPH + H+ (R04953, EC 1.1.1.100). Catalysed by 3-oxoacyl-[acyl-carrier protein] reductase: PPS_0580, PPS_1490, PPS_1547, PPS_2072, PPS_3367, PPS_3387, PPS_3388.
Step 7: (3R)-3-Hydroxyhexanoyl-[acyl-carrier protein] <=> trans-Hex-2-enoyl-[acp]. (3R)-3-Hydroxyhexanoyl-[acyl-carrier protein] <=> trans-Hex-2-enoyl-[acp] + H2O (R04954, EC 4.2.1.59). Catalysed by 3-hydroxyacyl-[acyl-carrier protein] dehydratase / trans-2-decenoyl-[acyl-carrier protein] isomerase: PPS_3573; 3-hydroxyacyl-[acyl-carrier-protein] dehydratase: PPS_1197.
Step 8: trans-Hex-2-enoyl-[acp] <=> Hexanoyl-[acp]. Hexanoyl-[acp] + NAD+ <=> trans-Hex-2-enoyl-[acp] + NADH + H+ (R04955, EC 1.3.1.9). Catalysed by enoyl-[acyl-carrier protein] reductase / trans-2-enoyl-CoA reductase (NAD+): PPS_4463.
Step 9: Hexanoyl-[acp] + Malonyl-[acyl-carrier protein] => 3-Oxooctanoyl-[acp]. Hexanoyl-[acp] + Malonyl-[acyl-carrier protein] <=> 3-Oxooctanoyl-[acp] + CO2 + Acyl-carrier protein (R04957, EC 2.3.1.179, 2.3.1.41). Catalysed by 3-oxoacyl-[acyl-carrier-protein] synthase I: PPS_3574; 3-oxoacyl-[acyl-carrier-protein] synthase II: PPS_1549.
Step 10: 3-Oxooctanoyl-[acp] <=> (3R)-3-Hydroxyoctanoyl-[acyl-carrier protein]. (3R)-3-Hydroxyoctanoyl-[acyl-carrier protein] + NADP+ <=> 3-Oxooctanoyl-[acp] + NADPH + H+ (R04536, EC 1.1.1.100). Catalysed by 3-oxoacyl-[acyl-carrier protein] reductase: PPS_0580, PPS_1490, PPS_1547, PPS_2072, PPS_3367, PPS_3387, PPS_3388.
Step 11: (3R)-3-Hydroxyoctanoyl-[acyl-carrier protein] <=> trans-Oct-2-enoyl-[acp]. (3R)-3-Hydroxyoctanoyl-[acyl-carrier protein] <=> trans-Oct-2-enoyl-[acp] + H2O (R04537, EC 4.2.1.59). Catalysed by 3-hydroxyacyl-[acyl-carrier protein] dehydratase / trans-2-decenoyl-[acyl-carrier protein] isomerase: PPS_3573; 3-hydroxyacyl-[acyl-carrier-protein] dehydratase: PPS_1197.
Step 12: trans-Oct-2-enoyl-[acp] <=> Octanoyl-[acp]. Octanoyl-[acp] + NAD+ <=> trans-Oct-2-enoyl-[acp] + NADH + H+ (R04958, EC 1.3.1.9). Catalysed by enoyl-[acyl-carrier protein] reductase / trans-2-enoyl-CoA reductase (NAD+): PPS_4463.
Step 13: Octanoyl-[acp] + Malonyl-[acyl-carrier protein] => 3-Oxodecanoyl-[acp]. Octanoyl-[acp] + Malonyl-[acyl-carrier protein] <=> 3-Oxodecanoyl-[acp] + CO2 + Acyl-carrier protein (R04960, EC 2.3.1.179, 2.3.1.41). Catalysed by 3-oxoacyl-[acyl-carrier-protein] synthase I: PPS_3574; 3-oxoacyl-[acyl-carrier-protein] synthase II: PPS_1549.
Step 14: 3-Oxodecanoyl-[acp] <=> (3R)-3-Hydroxydecanoyl-[acyl-carrier protein]. (3R)-3-Hydroxydecanoyl-[acyl-carrier protein] + NADP+ <=> 3-Oxodecanoyl-[acp] + NADPH (R04534, EC 1.1.1.100). Catalysed by 3-oxoacyl-[acyl-carrier protein] reductase: PPS_0580, PPS_1490, PPS_1547, PPS_2072, PPS_3367, PPS_3387, PPS_3388.
Step 15: (3R)-3-Hydroxydecanoyl-[acyl-carrier protein] <=> trans-Dec-2-enoyl-[acp]. (3R)-3-Hydroxydecanoyl-[acyl-carrier protein] <=> trans-Dec-2-enoyl-[acp] + H2O (R04535, EC 4.2.1.59). Catalysed by 3-hydroxyacyl-[acyl-carrier protein] dehydratase / trans-2-decenoyl-[acyl-carrier protein] isomerase: PPS_3573; 3-hydroxyacyl-[acyl-carrier-protein] dehydratase: PPS_1197.
Step 16: trans-Dec-2-enoyl-[acp] <=> Decanoyl-[acp]. Decanoyl-[acp] + NAD+ <=> trans-Dec-2-enoyl-[acp] + NADH + H+ (R04961, EC 1.3.1.9). Catalysed by enoyl-[acyl-carrier protein] reductase / trans-2-enoyl-CoA reductase (NAD+): PPS_4463.
Step 17: Decanoyl-[acp] + Malonyl-[acyl-carrier protein] => 3-Oxododecanoyl-[acp]. Decanoyl-[acp] + Malonyl-[acyl-carrier protein] <=> 3-Oxododecanoyl-[acp] + CO2 + Acyl-carrier protein (R04963, EC 2.3.1.179, 2.3.1.41). Catalysed by 3-oxoacyl-[acyl-carrier-protein] synthase I: PPS_3574; 3-oxoacyl-[acyl-carrier-protein] synthase II: PPS_1549.
Step 18: 3-Oxododecanoyl-[acp] <=> (3R)-3-Hydroxydodecanoyl-[acyl-carrier protein]. (3R)-3-Hydroxydodecanoyl-[acyl-carrier protein] + NADP+ <=> 3-Oxododecanoyl-[acp] + NADPH + H+ (R04964, EC 1.1.1.100). Catalysed by 3-oxoacyl-[acyl-carrier protein] reductase: PPS_0580, PPS_1490, PPS_1547, PPS_2072, PPS_3367, PPS_3387, PPS_3388.
Step 19: (3R)-3-Hydroxydodecanoyl-[acyl-carrier protein] <=> trans-Dodec-2-enoyl-[acp]. (3R)-3-Hydroxydodecanoyl-[acyl-carrier protein] <=> trans-Dodec-2-enoyl-[acp] + H2O (R04965, EC 4.2.1.59). Catalysed by 3-hydroxyacyl-[acyl-carrier protein] dehydratase / trans-2-decenoyl-[acyl-carrier protein] isomerase: PPS_3573; 3-hydroxyacyl-[acyl-carrier-protein] dehydratase: PPS_1197.
Step 20: trans-Dodec-2-enoyl-[acp] <=> Dodecanoyl-[acyl-carrier protein]. Dodecanoyl-[acyl-carrier protein] + NAD+ <=> trans-Dodec-2-enoyl-[acp] + NADH + H+ (R04724, EC 1.3.1.9). Catalysed by enoyl-[acyl-carrier protein] reductase / trans-2-enoyl-CoA reductase (NAD+): PPS_4463.
Step 21: Dodecanoyl-[acyl-carrier protein] + Malonyl-[acyl-carrier protein] => 3-Oxotetradecanoyl-[acp]. Dodecanoyl-[acyl-carrier protein] + Malonyl-[acyl-carrier protein] <=> 3-Oxotetradecanoyl-[acp] + CO2 + Acyl-carrier protein (R04726, EC 2.3.1.179, 2.3.1.41). Catalysed by 3-oxoacyl-[acyl-carrier-protein] synthase I: PPS_3574; 3-oxoacyl-[acyl-carrier-protein] synthase II: PPS_1549.
Step 22: 3-Oxotetradecanoyl-[acp] <=> (3R)-3-Hydroxytetradecanoyl-[acyl-carrier protein]. (3R)-3-Hydroxytetradecanoyl-[acyl-carrier protein] + NADP+ <=> 3-Oxotetradecanoyl-[acp] + NADPH + H+ (R04566, EC 1.1.1.100). Catalysed by 3-oxoacyl-[acyl-carrier protein] reductase: PPS_0580, PPS_1490, PPS_1547, PPS_2072, PPS_3367, PPS_3387, PPS_3388.
Step 23: (3R)-3-Hydroxytetradecanoyl-[acyl-carrier protein] <=> trans-Tetradec-2-enoyl-[acp]. (3R)-3-Hydroxytetradecanoyl-[acyl-carrier protein] <=> trans-Tetradec-2-enoyl-[acp] + H2O (R04568, EC 4.2.1.59). Catalysed by 3-hydroxyacyl-[acyl-carrier protein] dehydratase / trans-2-decenoyl-[acyl-carrier protein] isomerase: PPS_3573; 3-hydroxyacyl-[acyl-carrier-protein] dehydratase: PPS_1197.
Step 24: trans-Tetradec-2-enoyl-[acp] <=> Tetradecanoyl-[acp]. Tetradecanoyl-[acp] + NAD+ <=> trans-Tetradec-2-enoyl-[acp] + NADH + H+ (R04966, EC 1.3.1.9). Catalysed by enoyl-[acyl-carrier protein] reductase / trans-2-enoyl-CoA reductase (NAD+): PPS_4463.
Step 25: Tetradecanoyl-[acp] + Malonyl-[acyl-carrier protein] => 3-Oxohexadecanoyl-[acp]. Tetradecanoyl-[acp] + Malonyl-[acyl-carrier protein] <=> 3-Oxohexadecanoyl-[acp] + CO2 + Acyl-carrier protein (R04968, EC 2.3.1.179, 2.3.1.41). Catalysed by 3-oxoacyl-[acyl-carrier-protein] synthase I: PPS_3574; 3-oxoacyl-[acyl-carrier-protein] synthase II: PPS_1549.
Step 26: 3-Oxohexadecanoyl-[acp] <=> (3R)-3-Hydroxypalmitoyl-[acyl-carrier protein]. (3R)-3-Hydroxypalmitoyl-[acyl-carrier protein] + NADP+ <=> 3-Oxohexadecanoyl-[acp] + NADPH + H+ (R04543, EC 1.1.1.100). Catalysed by 3-oxoacyl-[acyl-carrier protein] reductase: PPS_0580, PPS_1490, PPS_1547, PPS_2072, PPS_3367, PPS_3387, PPS_3388.
Step 27: (3R)-3-Hydroxypalmitoyl-[acyl-carrier protein] <=> trans-Hexadec-2-enoyl-[acp]. (3R)-3-Hydroxypalmitoyl-[acyl-carrier protein] <=> trans-Hexadec-2-enoyl-[acp] + H2O (R04544, EC 4.2.1.59). Catalysed by 3-hydroxyacyl-[acyl-carrier protein] dehydratase / trans-2-decenoyl-[acyl-carrier protein] isomerase: PPS_3573; 3-hydroxyacyl-[acyl-carrier-protein] dehydratase: PPS_1197.
Step 28: trans-Hexadec-2-enoyl-[acp] <=> Hexadecanoyl-[acp]. Hexadecanoyl-[acp] + NAD+ <=> trans-Hexadec-2-enoyl-[acp] + NADH + H+ (R04969, EC 1.3.1.9). Catalysed by enoyl-[acyl-carrier protein] reductase / trans-2-enoyl-CoA reductase (NAD+): PPS_4463.

Fatty acid biosynthesis, initiation (module M00082, complete in this genome)
Step 1: Acetyl-CoA <=> Malonyl-CoA. ATP + Acetyl-CoA + HCO3- <=> ADP + Orthophosphate + Malonyl-CoA (R00742, EC 6.4.1.2). Catalysed by acetyl-CoA carboxylase, biotin carboxylase subunit: PPS_0555; acetyl-CoA carboxylase carboxyl transferase subunit alpha: PPS_1202; acetyl-CoA carboxylase carboxyl transferase subunit beta: PPS_1583; acetyl-CoA carboxylase biotin carboxyl carrier protein: PPS_0556.
Step 2: Malonyl-CoA => Malonyl-[acyl-carrier protein]. Malonyl-CoA + Acyl-carrier protein <=> CoA + Malonyl-[acyl-carrier protein] (R01626, EC 2.3.1.39). Catalysed by [acyl-carrier-protein] S-malonyltransferase: PPS_1546.
Step 3: From the substrate of step 1: Acetyl-CoA => Acetyl-[acyl-carrier protein]. Reaction R01624. No gene is listed for this step.
Step 4: Acetyl-[acyl-carrier protein] + Malonyl-[acyl-carrier protein] => Acetoacetyl-[acp]. Reaction R04355 (PPS_3574, PPS_1549), as in step 1 of module M00083.
- Alternative to steps 3-4: Acetyl-CoA + Malonyl-[acyl-carrier protein] => Acetoacetyl-[acp]. Acetyl-CoA + Malonyl-[acyl-carrier protein] <=> Acetoacetyl-[acp] + CoA + CO2 (R10707, EC 2.3.1.180). Catalysed by 3-oxoacyl-[acyl-carrier-protein] synthase III: PPS_3782.

Further reactions
- Hexadecanoic acid => Palmitoyl-CoA. ATP + Hexadecanoic acid + CoA <=> AMP + Palmitoyl-CoA + Diphosphate (R01280, EC 6.2.1.3). Catalysed by long-chain-fatty-acid---CoA ligase: PPS_3895, PPS_3896.
- Acyl-[acyl-carrier protein] + Malonyl-[acyl-carrier protein] => 3-Oxoacyl-[acyl-carrier protein]. Acyl-[acyl-carrier protein] + Malonyl-[acyl-carrier protein] <=> 3-Oxoacyl-[acyl-carrier protein] + CO2 + Acyl-carrier protein (R02768, EC 2.3.1.179, 2.3.1.41). Catalysed by 3-oxoacyl-[acyl-carrier-protein] synthase I: PPS_3574; 3-oxoacyl-[acyl-carrier-protein] synthase II: PPS_1549.
- 3-Oxoacyl-[acyl-carrier protein] <=> (3R)-3-Hydroxyacyl-[acyl-carrier protein]. (3R)-3-Hydroxyacyl-[acyl-carrier protein] + NADP+ <=> 3-Oxoacyl-[acyl-carrier protein] + NADPH + H+ (R02767, EC 1.1.1.100). Catalysed by 3-oxoacyl-[acyl-carrier protein] reductase: PPS_0580, PPS_1490, PPS_1547, PPS_2072, PPS_3367, PPS_3387, PPS_3388.
- (3R)-3-Hydroxyacyl-[acyl-carrier protein] <=> trans-2,3-Dehydroacyl-[acyl-carrier protein]. (3R)-3-Hydroxyacyl-[acyl-carrier protein] <=> trans-2,3-Dehydroacyl-[acyl-carrier protein] + H2O (R10208, EC 4.2.1.59). Catalysed by 3-hydroxyacyl-[acyl-carrier protein] dehydratase / trans-2-decenoyl-[acyl-carrier protein] isomerase: PPS_3573; 3-hydroxyacyl-[acyl-carrier-protein] dehydratase: PPS_1197.
- trans-2,3-Dehydroacyl-[acyl-carrier protein] <=> Acyl-[acyl-carrier protein]. Acyl-[acyl-carrier protein] + NAD+ <=> trans-2,3-Dehydroacyl-[acyl-carrier protein] + NADH + H+ (R01403, EC 1.3.1.9). Catalysed by enoyl-[acyl-carrier protein] reductase / trans-2-enoyl-CoA reductase (NAD+): PPS_4463.
- Hexadecanoyl-[acp] + Malonyl-[acyl-carrier protein] => 3-Oxostearoyl-[acp]. Hexadecanoyl-[acp] + Malonyl-[acyl-carrier protein] <=> 3-Oxostearoyl-[acp] + Acyl-carrier protein + CO2 (R07762, EC 2.3.1.179, 2.3.1.41). Catalysed by 3-oxoacyl-[acyl-carrier-protein] synthase I: PPS_3574; 3-oxoacyl-[acyl-carrier-protein] synthase II: PPS_1549.
- 3-Oxostearoyl-[acp] <=> (3R)-3-Hydroxyoctadecanoyl-[acyl-carrier protein]. 3-Oxostearoyl-[acp] + NADPH + H+ <=> (3R)-3-Hydroxyoctadecanoyl-[acyl-carrier protein] + NADP+ (R07763, EC 1.1.1.100). Catalysed by 3-oxoacyl-[acyl-carrier protein] reductase: PPS_0580, PPS_1490, PPS_1547, PPS_2072, PPS_3367, PPS_3387, PPS_3388.
- (3R)-3-Hydroxyoctadecanoyl-[acyl-carrier protein] <=> (2E)-Octadecenoyl-[acp]. (3R)-3-Hydroxyoctadecanoyl-[acyl-carrier protein] <=> (2E)-Octadecenoyl-[acp] + H2O (R07764, EC 2.3.1.-, 4.2.1.-). Catalysed by 3-hydroxyacyl-[acyl-carrier-protein] dehydratase: PPS_1197.
- trans-Dec-2-enoyl-[acp] <=> cis-Dec-3-enoyl-[acp] (R07639, EC 5.3.3.14). Catalysed by 3-hydroxyacyl-[acyl-carrier protein] dehydratase / trans-2-decenoyl-[acyl-carrier protein] isomerase: PPS_3573.
- Long-chain fatty acid => Long-chain acyl-CoA. ATP + Long-chain fatty acid + CoA <=> AMP + Diphosphate + Long-chain acyl-CoA (R00390, EC 6.2.1.3). Catalysed by long-chain-fatty-acid---CoA ligase: PPS_3895, PPS_3896.

Other genes on the map
- PPS_1548: acyl carrier protein [K02078]

Modules complete in this genome
- beta-Oxidation, acyl-CoA synthesis (M00086)
- Fatty acid biosynthesis, initiation (M00082)
- Fatty acid biosynthesis, elongation (M00083)
